Path2Models BMID000000142109: Galactose metabolism
Organism: Bordetella pertussis (strain ATCC 9797 / DSM 5571 / NCTC 10739 / 18323)
2 reactions and 2 genes.
The model assigns no subsystems; reactions are grouped by the KEGG pathway of their KEGG reaction, so a group may be only a fragment of its pathway. Arrows are two-way because the pipeline did not curate directions.

1. alpha-D-Glucose 1-phosphate 1,6-phosphomutase (MNXR34277_i), EC 5.4.2.10, 5.4.2.2, 5.4.2.5, 5.4.2.6, 5.4.2.8
   alpha-D-glucose 6-phosphate(2-) <-> alpha-D-glucose 1-phosphate(2-)  (intracellular)
   Genes: BN118_2806
   KEGG R00959

2. UTP:alpha-D-glucose-1-phosphate uridylyltransferase (MNXR37123_i), EC 2.7.7.9
   H(+) + diphosphate(3-) + UDP-D-glucose(2-) <-> H(+) + UTP (3-) + alpha-D-glucose 1-phosphate(2-)  (intracellular)
   Genes: BN118_3683
   KEGG R00289

Genes: BN118_2806, BN118_3683